MetaCyc:glyoxylate cycle in an organism or community that the file does not name
Subsystem of Model Exported from COBRA Toolbox (emilpaulitz/PCM), a genome-scale metabolic model of an organism or community that the file does not name. It holds 5 reactions and 2 genes.

1. (S)-malate:NAD+ oxidoreductase (R00342), EC 1.1.1.37
   Malate + NAD+ → NADH + Oxaloacetate + H+, proton  (chloroplast)
   Genes: ATBla_1_3G43360

2. (S)-malate:NAD+ oxidoreductase (reversible) (R00342_REV), EC 1.1.1.37
   NADH + Oxaloacetate + H+, proton → Malate + NAD+  (chloroplast)
   Genes: ATBla_1_3G43360

3. acetyl-CoA:oxaloacetate C-acetyltransferase (thioester-hydrolysing) (R00351), EC 2.3.3.1, 2.3.3.3, 2.3.3.5, 2.3.3.16
   H2O, water + [FA0705] CoA 2:0 [Acetyl coenzyme A] + Oxaloacetate → H+, proton + Citrate + CoA  (chloroplast)

4. citrate hydro-lyase (cis-aconitate-forming) (R01325), EC 4.2.1.3
   Citrate → H2O, water + cis-Aconitate  (chloroplast)
   Genes: ATBla_1_2G13710

5. citrate hydro-lyase (cis-aconitate-forming) (reversible) (R01325_REV), EC 4.2.1.3
   H2O, water + cis-Aconitate → Citrate  (chloroplast)
   Genes: ATBla_1_2G13710